Glycerophospholipid metabolism in an organism or community that the file does not name
Subsystem of SRR9220611.asm1 (Gibbons-Lab/2021_microbiome_course_data), a genome-scale metabolic model of an organism or community that the file does not name. It holds 161 reactions and 29 genes.
The model file names no subsystems; reactions are grouped by the subsystem or pathway that their identifiers have in BiGG, VMH, KEGG or MetaCyc, so a group may be only a fragment of its pathway.

reaction | equation | compartment | EC | gene rule | PMID
2AACLPGT161: 2 acyl acyl carrier protein glycerophospho glycerol acyltransferase  n C160 | 2-Acyl-sn-glycero-3-phosphoglycerol (n-C16:1) + Cis-hexadec-9-enoyl-[acyl-carrier protein] (n-C16:1) => Acyl carrier protein + Phosphatidylglycerol (dihexadec-9-enoyl, n-C16:1) | cytosol | - | k141_71_335 | -
2AACLPPEAT161: 2 acyl acyl carrier protein glycerophospho glycerol acyltransferase  n C160 | 2-Acyl-sn-glycero-3-phosphoethanolamine (n-C16:1) + Cis-hexadec-9-enoyl-[acyl-carrier protein] (n-C16:1) => Acyl carrier protein + Phosphatidylethanolamine (dihexadec-9enoyl, n-C16:1) | cytosol | - | k141_71_335 | -
2AGPEAT140: 2-acyl-glycerophospho-ethanolamine acyltransferase (n-C14:0) | 2-Acyl-sn-glycero-3-phosphoethanolamine (n-C14:0) + ATP + Tetradecanoate (n-C14:0) => AMP + Phosphatidylethanolamine (ditetradecanoyl, n-C14:0) + Diphosphate | cytosol | - | k141_71_334 | -
2AGPEAT160: 2-acyl-glycerophospho-ethanolamine acyltransferase (n-C16:0) | 2-Acyl-sn-glycero-3-phosphoethanolamine (n-C16:0) + ATP + Hexadecanoate (n-C16:0) => AMP + Phosphatidylethanolamine (dihexadecanoyl, n-C16:0) + Diphosphate | cytosol | 2.3.1.40 | k141_71_334 | -
2AGPEAT180: 2-acyl-glycerophospho-ethanolamine acyltransferase (n-C18:0) | 2-Acyl-sn-glycero-3-phosphoethanolamine (n-C18:0) + ATP + Octadecanoate (n-C18:0) => AMP + Phosphatidylethanolamine (dioctadecanoyl, n-C18:0) + Diphosphate | cytosol | 2.3.1.40 | k141_71_334 | -
2AGPEAT181: 2-acyl-glycerophospho-ethanolamine acyltransferase (n-C18:1) | 2-Acyl-sn-glycero-3-phosphoethanolamine (n-C18:1) + ATP + Octadecenoate (n-C18:1) => AMP + Phosphatidylethanolamine (dioctadec-11-enoyl, n-C18:1) + Diphosphate | cytosol | - | k141_71_334 | -
2AGPGAT140: 2-acyl-glycerophospho-glycerol acyltransferase (n-C14:0) | 2-Acyl-sn-glycero-3-phosphoglycerol (n-C14:0) + ATP + Tetradecanoate (n-C14:0) => AMP + Phosphatidylglycerol (ditetradecanoyl, n-C14:0) + Diphosphate | cytosol | - | k141_71_334 | -
2AGPGAT160: 2-acyl-glycerophospho-glycerol acyltransferase (n-C16:0) | 2-Acyl-sn-glycero-3-phosphoglycerol (n-C16:0) + ATP + Hexadecanoate (n-C16:0) => AMP + Phosphatidylglycerol (dihexadecanoyl, n-C16:0) + Diphosphate | cytosol | - | k141_71_334 | -
2AGPGAT180: 2-acyl-glycerophospho-glycerol acyltransferase (n-C18:0) | 2-Acyl-sn-glycero-3-phosphoglycerol (n-C18:0) + ATP + Octadecanoate (n-C18:0) => AMP + Phosphatidylglycerol (dioctadecanoyl, n-C18:0) + Diphosphate | cytosol | - | k141_71_334 | -
2AGPGAT181: 2-acyl-glycerophospho-glycerol acyltransferase (n-C18:1) | 2-Acyl-sn-glycero-3-phosphoglycerol (n-C18:1) + ATP + Octadecenoate (n-C18:1) => AMP + Phosphatidylglycerol (dioctadec-11-enoyl, n-C18:1) + Diphosphate | cytosol | - | k141_71_334 | -
ACPPAT120: Acyl-(acyl carrier protein):phosphate acyltransferase (C12:0) | Dodecanoyl-ACP (n-C12:0ACP) + H+ + Phosphate => Acyl carrier protein + Dodecanoly-phosphate (n-C12:0) | cytosol | - | k141_81_64 or (k141_81_64 and k141_81_68) | -
APG3PAT120: Acyl-phosphate:glycerol-3-phosphate acyltransferase (C12:0) | Dodecanoly-phosphate (n-C12:0) + Glycerol 3-phosphate => 1-dodecanoyl-sn-glycerol 3-phosphate + H+ + Phosphate | cytosol | - | k141_71_67 | -
AGPAT120: 1-tetradecanoyl-sn-glycerol 3-phosphate O-acyltransferase (n-C12:0) | 1-dodecanoyl-sn-glycerol 3-phosphate + Dodecanoyl-ACP (n-C12:0ACP) => Acyl carrier protein + 1,2-didodecanoyl-sn-glycerol 3-phosphate | cytosol | 2.3.1.51 | k141_71_107 | -
DASYN120: CDP-diacylglycerol synthetase (n-C12:0) | CTP + H+ + 1,2-didodecanoyl-sn-glycerol 3-phosphate => CDP-1,2-didodecanoylglycerol + Diphosphate | cytosol | 2.7.7.41 | k141_37_51 or k141_79_346 | -
CDAPPA120: CDP-Diacylglycerol pyrophostatase (n-C12:0) | CDP-1,2-didodecanoylglycerol + H2O => CMP + 2 H+ + 1,2-didodecanoyl-sn-glycerol 3-phosphate | cytosol | 3.6.1.26 | k141_57_49 | -
PAPA120: Phosphatidate phosphatase (n-C12:0) | H2O + 1,2-didodecanoyl-sn-glycerol 3-phosphate => 1,2-Diacyl-sn-glycerol (didodecanoyl, n-C12:0) + Phosphate | cytosol | - | k141_97_115 | -
DAGK120: Diacylglycerol kinase (n-C12:0) | 1,2-Diacyl-sn-glycerol (didodecanoyl, n-C12:0) + ATP => ADP + H+ + 1,2-didodecanoyl-sn-glycerol 3-phosphate | cytosol | - | k141_52_123 | -
PGSA120: Phosphatidylglycerol synthase (n-C12:0) | CDP-1,2-didodecanoylglycerol + Glycerol 3-phosphate => CMP + H+ + Phosphatidylglycerophosphate (didodecanoyl, n-C12:0) | cytosol | 2.7.8.5 | k141_29_63 | -
PGPP120: Phosphatidylglycerol phosphate phosphatase (n-C14:0) | H2O + Phosphatidylglycerophosphate (didodecanoyl, n-C12:0) => Phosphatidylglycerol (didodecanoyl, n-C12:0) + Phosphate | cytosol | 3.1.3.27 | k141_108_78 or k141_97_115 | -
PSSA120: Phosphatidylserine syntase (n-C12:0) | CDP-1,2-didodecanoylglycerol + L-Serine => CMP + H+ + Phosphatidylserine (didodecanoyl, n-C12:0) | cytosol | 2.7.8.8 | k141_95_3 | -
PSD120: Phosphatidylserine decarboxylase (n-C12:0) | H+ + Phosphatidylserine (didodecanoyl, n-C12:0) => CO2 + Phosphatidylethanolamine (didodecanoyl, n-C12:0) | cytosol | 4.1.1.65 | k141_52_3 | -
APH120: Acylphosphatase (C12:0) | Dodecanoly-phosphate (n-C12:0) + H2O => Dodecanoate (n-C12:0) + 2 H+ + Phosphate | cytosol | - | k141_13_47 | -
2AGPEAT120: 2-acyl-glycerophospho-ethanolamine acyltransferase (n-C12:0) | 2-Acyl-sn-glycero-3-phosphoethanolamine (n-C12:0) + ATP + Dodecanoate (n-C12:0) => AMP + Phosphatidylethanolamine (didodecanoyl, n-C12:0) + Diphosphate | cytosol | - | k141_71_334 | -
2AGPGAT120: 2-acyl-glycerophospho-glycerol acyltransferase (n-C12:0) | 2-Acyl-sn-glycero-3-phosphoglycerol (n-C12:0) + ATP + Dodecanoate (n-C12:0) => AMP + Phosphatidylglycerol (didodecanoyl, n-C12:0) + Diphosphate | cytosol | - | k141_71_334 | -
ACPPAT141: Acyl-(acyl carrier protein):phosphate acyltransferase (C14:1) | H+ + Phosphate + Cis-tetradec-7-enoyl-[acyl-carrier protein] (n-C14:1) => Acyl carrier protein + Tetradecanoyl-phosphate (n-C14:1) | cytosol | - | k141_81_64 or (k141_81_64 and k141_81_68) | -
APG3PAT141: Acyl-phosphate:glycerol-3-phosphate acyltransferase (C14:1) | Glycerol 3-phosphate + Tetradecanoyl-phosphate (n-C14:1) => 1-tetradec-7-enoyl-sn-glycerol 3-phosphate + H+ + Phosphate | cytosol | - | k141_71_67 | -
AGPAT141: 1-tetradec-7-enoyl-sn-glycerol 3-phosphate O-acyltransferase (n-C14:1) | 1-tetradec-7-enoyl-sn-glycerol 3-phosphate + Cis-tetradec-7-enoyl-[acyl-carrier protein] (n-C14:1) => Acyl carrier protein + 1,2-ditetradec-7-enoyl-sn-glycerol 3-phosphate | cytosol | 2.3.1.51 | k141_71_107 | -
DASYN141: CDP-diacylglycerol synthetase (n-C14:1) | CTP + H+ + 1,2-ditetradec-7-enoyl-sn-glycerol 3-phosphate => CDP-1,2-ditetradec-7-enoylglycerol + Diphosphate | cytosol | 2.7.7.41 | k141_37_51 or k141_79_346 | -
CDAPPA141: CDP-Diacylglycerol pyrophostatase (n-C14:1) | CDP-1,2-ditetradec-7-enoylglycerol + H2O => CMP + 2 H+ + 1,2-ditetradec-7-enoyl-sn-glycerol 3-phosphate | cytosol | 3.6.1.26 | k141_57_49 | -
PAPA141: Phosphatidate phosphatase (n-C14:1) | H2O + 1,2-ditetradec-7-enoyl-sn-glycerol 3-phosphate => 1,2-Diacyl-sn-glycerol (ditetradec-7-enoyl, n-C14:1) + Phosphate | cytosol | - | k141_97_115 | -
DAGK141: Diacylglycerol kinase (n-C14:1) | 1,2-Diacyl-sn-glycerol (ditetradec-7-enoyl, n-C14:1) + ATP => ADP + H+ + 1,2-ditetradec-7-enoyl-sn-glycerol 3-phosphate | cytosol | - | k141_52_123 | -
PGSA141: Phosphatidylglycerol synthase (n-C14:1) | CDP-1,2-ditetradec-7-enoylglycerol + Glycerol 3-phosphate => CMP + H+ + Phosphatidylglycerophosphate (ditetradec-7-enoyl, n-C14:1) | cytosol | - | k141_29_63 | -
PGPP141: Phosphatidylglycerol phosphate phosphatase (n-C14:1) | H2O + Phosphatidylglycerophosphate (ditetradec-7-enoyl, n-C14:1) => Phosphatidylglycerol (ditetradec-7-enoyl, n-C14:1) + Phosphate | cytosol | - | k141_108_78 or k141_97_115 | -
PSSA141: Phosphatidylserine syntase (n-C14:1) | CDP-1,2-ditetradec-7-enoylglycerol + L-Serine => CMP + H+ + Phosphatidylserine (ditetradec-7-enoyl, n-C14:1) | cytosol | - | k141_95_3 | -
PSD141: Phosphatidylserine decarboxylase (n-C14:1) | H+ + Phosphatidylserine (ditetradec-7-enoyl, n-C14:1) => CO2 + Phosphatidylethanolamine (ditetradec-7-enoyl, n-C14:1) | cytosol | - | k141_52_3 | -
APH141: Acylphosphatase (C14:1) | H2O + Tetradecanoyl-phosphate (n-C14:1) => 2 H+ + Phosphate + Tetradecenoate (n-C14:1) | cytosol | - | k141_13_47 | -
2AGPEAT141: 2-acyl-glycerophospho-ethanolamine acyltransferase (n-C14:1) | 2-Acyl-sn-glycero-3-phosphoethanolamine (n-C14:1) + ATP + Tetradecenoate (n-C14:1) => AMP + Phosphatidylethanolamine (ditetradec-7-enoyl, n-C14:1) + Diphosphate | cytosol | - | k141_71_334 | -
2AGPGAT141: 2-acyl-glycerophospho-glycerol acyltransferase (n-C14:1) | 2-Acyl-sn-glycero-3-phosphoglycerol (n-C14:1) + ATP + Tetradecenoate (n-C14:1) => AMP + Phosphatidylglycerol (ditetradec-7-enoyl, n-C14:1) + Diphosphate | cytosol | - | k141_71_334 | -
ACPPAT161: Acyl-(acyl carrier protein):phosphate acyltransferase (C16:1) | H+ + Cis-hexadec-9-enoyl-[acyl-carrier protein] (n-C16:1) + Phosphate => Acyl carrier protein + Hexadecanoyl-phosphate (n-C16:1) | cytosol | - | k141_81_64 or (k141_81_64 and k141_81_68) | -
APG3PAT161: Acyl-phosphate:glycerol-3-phosphate acyltransferase (C16:1) | Glycerol 3-phosphate + Hexadecanoyl-phosphate (n-C16:1) => 1-hexadec-9-enoyl-sn-glycerol 3-phosphate + H+ + Phosphate | cytosol | - | k141_71_67 | -
AGPAT161: 1-hexadec-7-enoyl-sn-glycerol 3-phosphate O-acyltransferase (n-C16:1) | 1-hexadec-9-enoyl-sn-glycerol 3-phosphate + Cis-hexadec-9-enoyl-[acyl-carrier protein] (n-C16:1) => Acyl carrier protein + 1,2-dihexadec-9-enoyl-sn-glycerol 3-phosphate | cytosol | 2.3.1.51 | k141_71_107 | -
DASYN161: CDP-diacylglycerol synthetase (n-C16:1) | CTP + H+ + 1,2-dihexadec-9-enoyl-sn-glycerol 3-phosphate => CDP-1,2-dihexadec-9-enoylglycerol + Diphosphate | cytosol | 2.7.7.41 | k141_37_51 or k141_79_346 | -
CDAPPA161: CDP-Diacylglycerol pyrophostatase (n-C16:1) | CDP-1,2-dihexadec-9-enoylglycerol + H2O => CMP + 2 H+ + 1,2-dihexadec-9-enoyl-sn-glycerol 3-phosphate | cytosol | 3.6.1.26 | k141_57_49 | -
PAPA161: Phosphatidate phosphatase (n-C16:1) | H2O + 1,2-dihexadec-9-enoyl-sn-glycerol 3-phosphate => 1,2-Diacyl-sn-glycerol (dihexadec-9-enoyl, n-C16:1) + Phosphate | cytosol | - | k141_97_115 | -
DAGK161: Diacylglycerol kinase (n-C16:1) | 1,2-Diacyl-sn-glycerol (dihexadec-9-enoyl, n-C16:1) + ATP => ADP + H+ + 1,2-dihexadec-9-enoyl-sn-glycerol 3-phosphate | cytosol | - | k141_52_123 | -
PGSA161: Phosphatidylglycerol synthase (n-C16:1) | CDP-1,2-dihexadec-9-enoylglycerol + Glycerol 3-phosphate => CMP + H+ + Phosphatidylglycerophosphate (dihexadec-9-enoyl, n-C16:1) | cytosol | 2.7.8.5 | k141_29_63 | -
PGPP161: Phosphatidylglycerol phosphate phosphatase (n-C16:1) | H2O + Phosphatidylglycerophosphate (dihexadec-9-enoyl, n-C16:1) => Phosphatidylglycerol (dihexadec-9-enoyl, n-C16:1) + Phosphate | cytosol | 3.1.3.27 | k141_108_78 or k141_97_115 | -
PSSA161: Phosphatidylserine syntase (n-C16:1) | CDP-1,2-dihexadec-9-enoylglycerol + L-Serine => CMP + H+ + Phosphatidylserine (dihexadec-9-enoyl, n-C16:1) | cytosol | 2.7.8.8 | k141_95_3 | -
PSD161: Phosphatidylserine decarboxylase (n-C16:1) | H+ + Phosphatidylserine (dihexadec-9-enoyl, n-C16:1) => CO2 + Phosphatidylethanolamine (dihexadec-9enoyl, n-C16:1) | cytosol | 4.1.1.65 | k141_52_3 | -
APH161: Acylphosphatase (C16:1) | H2O + Hexadecanoyl-phosphate (n-C16:1) => 2 H+ + Hexadecenoate (n-C16:1) + Phosphate | cytosol | - | k141_13_47 | -
2AGPEAT161: 2-acyl-glycerophospho-ethanolamine acyltransferase (n-C16:1) | 2-Acyl-sn-glycero-3-phosphoethanolamine (n-C16:1) + ATP + Hexadecenoate (n-C16:1) => AMP + Phosphatidylethanolamine (dihexadec-9enoyl, n-C16:1) + Diphosphate | cytosol | - | k141_71_334 | -
2AGPGAT161: 2-acyl-glycerophospho-glycerol acyltransferase (n-C16:1) | 2-Acyl-sn-glycero-3-phosphoglycerol (n-C16:1) + ATP + Hexadecenoate (n-C16:1) => AMP + Phosphatidylglycerol (dihexadec-9-enoyl, n-C16:1) + Diphosphate | cytosol | - | k141_71_334 | -
ALR4x: Aldose reductase (acetol) | Acetol cytosol + H+ + NADH => (R)-Propane-1,2-diol + NAD+ | cytosol | - | k141_57_80 | -
GPDDA1: Glycerophosphodiester phosphodiesterase (Glycerophosphocholine) | Sn-Glycero-3-phosphocholine + H2O => Choline + Glycerol 3-phosphate + H+ | cytosol | 3.1.4.2, 3.1.4.46 | k141_22_87 or k141_59_10 | -
G3PAT120: Glycerol-3-phosphate acyltransferase (C12:0) | Dodecanoyl-ACP (n-C12:0ACP) + Glycerol 3-phosphate => 1-dodecanoyl-sn-glycerol 3-phosphate + Acyl carrier protein | cytosol | 2.3.1.15 | k141_52_124 or k141_81_64 or (k141_52_124 and k141_81_68) | -
G3PAT141: Glycerol-3-phosphate acyltransferase (C14:1) | Glycerol 3-phosphate + Cis-tetradec-7-enoyl-[acyl-carrier protein] (n-C14:1) => 1-tetradec-7-enoyl-sn-glycerol 3-phosphate + Acyl carrier protein | cytosol | 2.3.1.15 | k141_52_124 or (k141_52_124 and k141_81_68) | -
G3PAT161: Glycerol-3-phosphate acyltransferase (C16:1) | Glycerol 3-phosphate + Cis-hexadec-9-enoyl-[acyl-carrier protein] (n-C16:1) => 1-hexadec-9-enoyl-sn-glycerol 3-phosphate + Acyl carrier protein | cytosol | 2.3.1.15 | k141_52_124 or k141_81_64 or (k141_52_124 and k141_81_68) | -
G3PD1ir: Glycerol 3 phosphate dehydrogenase  NAD | Dihydroxyacetone phosphate + H+ + NADH <=> Glycerol 3-phosphate + NAD+ | cytosol | 1.1.1.8, 1.1.1.94 | k141_83_84 | -
G3PD4: Glycerol 3 phosphate dehydrogenase  menaquinone 7 | Glycerol 3-phosphate + Menaquinone 7 => Dihydroxyacetone phosphate + Menaquinol 7 | cytosol | - | k141_22_113 | -
PGSA140: Phosphatidylglycerol synthase (n-C14:0) | CDP-1,2-ditetradecanoylglycerol + Glycerol 3-phosphate => CMP + H+ + Phosphatidylglycerophosphate (ditetradecanoyl, n-C14:0) | cytosol | - | k141_29_63 | -
PGPP140: Phosphatidylglycerol phosphate phosphatase (n-C14:0) | H2O + Phosphatidylglycerophosphate (ditetradecanoyl, n-C14:0) => Phosphatidylglycerol (ditetradecanoyl, n-C14:0) + Phosphate | cytosol | - | k141_108_78 or k141_97_115 | -
PGSA160: Phosphatidylglycerol synthase (n-C16:0) | CDP-1,2-dihexadecanoylglycerol + Glycerol 3-phosphate => CMP + H+ + Phosphatidylglycerophosphate (dihexadecanoyl, n-C16:0) | cytosol | 2.7.8.5 | k141_29_63 | -
PGPP160: Phosphatidylglycerol phosphate phosphatase (n-C16:0) | H2O + Phosphatidylglycerophosphate (dihexadecanoyl, n-C16:0) => Phosphatidylglycerol (dihexadecanoyl, n-C16:0) + Phosphate | cytosol | 3.1.3.27 | k141_108_78 or k141_97_115 | -
PGSA180: Phosphatidylglycerol synthase (n-C18:0) | CDP-1,2-dioctadecanoylglycerol + Glycerol 3-phosphate => CMP + H+ + Phosphatidylglycerophosphate (dioctadecanoyl, n-C18:0) | cytosol | 2.7.8.5 | k141_29_63 | -
PGPP180: Phosphatidylglycerol phosphate phosphatase (n-C18:0) | H2O + Phosphatidylglycerophosphate (dioctadecanoyl, n-C18:0) => Phosphatidylglycerol (dioctadecanoyl, n-C18:0) + Phosphate | cytosol | 3.1.3.27 | k141_108_78 or k141_97_115 | -
PGSA181: Phosphatidylglycerol synthase (n-C18:1) | CDP-1,2-dioctadec-11-enoylglycerol + Glycerol 3-phosphate => CMP + H+ + Phosphatidylglycerophosphate (dioctadec-11-enoyl, n-C18:1) | cytosol | 2.7.8.5 | k141_29_63 | -
PGPP181: Phosphatidylglycerol phosphate phosphatase (n-C18:1) | H2O + Phosphatidylglycerophosphate (dioctadec-11-enoyl, n-C18:1) => Phosphatidylglycerol (dioctadec-11-enoyl, n-C18:1) + Phosphate | cytosol | 3.1.3.27 | k141_108_78 or k141_97_115 | -
GPDDA1pp: Glycerophosphodiester phosphodiesterase (Glycerophosphocholine) | Sn-Glycero-3-phosphocholine + H2O => Choline + Glycerol 3-phosphate + H+ | periplasm | 3.1.4.2, 3.1.4.46 | k141_59_10 | -
GPDDA3: Glycerophosphodiester phosphodiesterase (Glycerophosphoserine) | Glycerophosphoserine + H2O => Glycerol 3-phosphate + H+ + L-Serine | cytosol | 3.1.4.46 | k141_22_87 or k141_59_10 | -
GPDDA3pp: Glycerophosphodiester phosphodiesterase (Glycerophosphoserine) | Glycerophosphoserine + H2O => Glycerol 3-phosphate + H+ + L-Serine | periplasm | 3.1.4.46 | k141_59_10 | -
GPDDA5: Glycerophosphodiester phosphodiesterase (Glycerophosphoinositol) | Sn-Glycero-3-phospho-1-inositol + H2O => Glycerol 3-phosphate + H+ + Myo-Inositol | cytosol | 3.1.4.44 | k141_22_87 or k141_59_10 | -
GPDDA5pp: Glycerophosphodiester phosphodiesterase (Glycerophosphoinositol) | Sn-Glycero-3-phospho-1-inositol + H2O => Glycerol 3-phosphate + H+ + Myo-Inositol | periplasm | 3.1.4.44 | k141_59_10 | -
LPLIPAL2A120: Lysophospholipase L2 (2-acylglycerophosphotidate, n-C12:0) | 2-dodecanoyl-sn-glycerol 3-phosphate + H2O => Dodecanoate (n-C12:0) + Glycerol 3-phosphate + 2 H+ | cytosol | 3.1.1.5 | k141_51_24 | -
LPLIPAL2A141: Lysophospholipase L2 (2-acylglycerophosphotidate, n-C14:1) | 2-tetradec-7-enoyl-sn-glycerol 3-phosphate + H2O => Glycerol 3-phosphate + 2 H+ + Tetradecenoate (n-C14:1) | cytosol | 3.1.1.5 | k141_51_24 | -
LPLIPAL2A161: Lysophospholipase L2 (2-acylglycerophosphotidate, n-C16:1) | 2-hexadec-9-enoyl-sn-glycerol 3-phosphate + H2O => Glycerol 3-phosphate + 2 H+ + Hexadecenoate (n-C16:1) | cytosol | - | k141_51_24 | -
LPLIPAL2E120: Lysophospholipase L2 (2-acylglycerophosphoethanolamine, n-C12:0) | 2-Acyl-sn-glycero-3-phosphoethanolamine (n-C12:0) + H2O => Dodecanoate (n-C12:0) + Sn-Glycero-3-phosphoethanolamine + H+ | cytosol | - | k141_51_24 | -
GPDDA2: Glycerophosphodiester phosphodiesterase (Glycerophosphoethanolamine) | Sn-Glycero-3-phosphoethanolamine + H2O => Ethanolamine + Glycerol 3-phosphate + H+ | cytosol | 3.1.4.2, 3.1.4.46 | k141_22_87 or k141_59_10 | -
LPLIPAL2E141: Lysophospholipase L2 (2-acylglycerophosphoethanolamine, n-C14:1) | 2-Acyl-sn-glycero-3-phosphoethanolamine (n-C14:1) + H2O => Sn-Glycero-3-phosphoethanolamine + H+ + Tetradecenoate (n-C14:1) | cytosol | - | k141_51_24 | -
LPLIPAL2E161: Lysophospholipase L2 (2-acylglycerophosphoethanolamine, n-C16:1) | 2-Acyl-sn-glycero-3-phosphoethanolamine (n-C16:1) + H2O => Sn-Glycero-3-phosphoethanolamine + H+ + Hexadecenoate (n-C16:1) | cytosol | - | k141_51_24 | -
LPLIPAL2G120: Lysophospholipase L2 (2-acylglycerophosphoglycerol, n-C12:0) | 2-Acyl-sn-glycero-3-phosphoglycerol (n-C12:0) + H2O => Dodecanoate (n-C12:0) + Glycerophosphoglycerol + H+ | cytosol | - | k141_51_24 | -
GPDDA4: Glycerophosphodiester phosphodiesterase (Glycerophosphoglycerol) | Glycerophosphoglycerol + H2O => Glycerol 3-phosphate + Glycerol + H+ | cytosol | 3.1.4.46 | k141_22_87 or k141_59_10 | -
LPLIPAL2G141: Lysophospholipase L2 (2-acylglycerophosphoglycerol, n-C14:1) | 2-Acyl-sn-glycero-3-phosphoglycerol (n-C14:1) + H2O => Glycerophosphoglycerol + H+ + Tetradecenoate (n-C14:1) | cytosol | - | k141_51_24 | -
LPLIPAL2G161: Lysophospholipase L2 (2-acylglycerophosphoglycerol, n-C16:1) | 2-Acyl-sn-glycero-3-phosphoglycerol (n-C16:1) + H2O => Glycerophosphoglycerol + H+ + Hexadecenoate (n-C16:1) | cytosol | - | k141_51_24 | -
PGPP120pp: Phosphatidylglycerol phosphate phosphatase (periplasm, n-C14:0) | H2O + Phosphatidylglycerophosphate (didodecanoyl, n-C12:0) => Phosphatidylglycerol (didodecanoyl, n-C12:0) + Phosphate | periplasm | 3.1.3.27 | k141_108_78 or k141_97_115 | -
CLPNS120pp: Cardiolipin synthase (periplasmic, n-C12:0) | 2 Phosphatidylglycerol (didodecanoyl, n-C12:0) <=> Cardiolipin (tetradodecanoyl, n-C12:0) + Glycerol | periplasm | - | k141_18_96 or k141_81_20 or k141_97_84 | -
CLPNH120pp: Cardiolipin hydrolase (periplasm, n-C12:0) | Cardiolipin (tetradodecanoyl, n-C12:0) + H2O => H+ + 1,2-didodecanoyl-sn-glycerol 3-phosphate + Phosphatidylglycerol (didodecanoyl, n-C12:0) | periplasm | - | - | -
PLIPA1A120pp: Phospholipase A1 (phosphatidate, n-C12:0) (periplasm) | H2O + 1,2-didodecanoyl-sn-glycerol 3-phosphate => 2-dodecanoyl-sn-glycerol 3-phosphate + Dodecanoate (n-C12:0) | periplasm | 3.1.1.32 | k141_51_28 | -
PLIPA2A120pp: Phospholipase A2 (phosphatidate, n-C12:0) (periplasm) | H2O + 1,2-didodecanoyl-sn-glycerol 3-phosphate => 1-dodecanoyl-sn-glycerol 3-phosphate + Dodecanoate (n-C12:0) + H+ | periplasm | 3.1.1.4 | k141_51_28 | -
LPLIPAL1A120pp: Lysophospholipase L1 (2-acylglycerophosphotidate, n-C12:0) (periplasm) | 1-dodecanoyl-sn-glycerol 3-phosphate + H2O => Dodecanoate (n-C12:0) + Glycerol 3-phosphate + H+ | periplasm | 3.1.1.5 | k141_106_45 | -
PLIPA1G120pp: Phospholipase A1 (phosphatidylglycerol, n-C12:0) (periplasm) | H2O + Phosphatidylglycerol (didodecanoyl, n-C12:0) => 2-Acyl-sn-glycero-3-phosphoglycerol (n-C12:0) + Dodecanoate (n-C12:0) + H+ | periplasm | - | k141_51_28 | -
PLIPA2G120pp: Phospholipase A2 (phosphatidylglycerol, n-C12:0) (periplasm) | H2O + Phosphatidylglycerol (didodecanoyl, n-C12:0) => 1-Acyl-sn-glycero-3-phosphoglycerol (n-C12:0) + Dodecanoate (n-C12:0) + H+ | periplasm | - | k141_51_28 | -
LPLIPAL1G120pp: Lysophospholipase L1 (2-acylglycerophosphoglycerol, n-C12:0) (periplasm) | 1-Acyl-sn-glycero-3-phosphoglycerol (n-C12:0) + H2O => Dodecanoate (n-C12:0) + Glycerophosphoglycerol + H+ | periplasm | - | k141_106_45 | -
GPDDA4pp: Glycerophosphodiester phosphodiesterase (Glycerophosphoglycerol) | Glycerophosphoglycerol + H2O => Glycerol 3-phosphate + Glycerol + H+ | periplasm | 3.1.4.46 | k141_59_10 | -
CLPNS140pp: Cardiolipin synthase (periplasmic, n-C14:0) | 2 Phosphatidylglycerol (ditetradecanoyl, n-C14:0) <=> Cardiolipin (tetratetradecanoyl, n-C14:0) + Glycerol | periplasm | - | k141_18_96 or k141_81_20 or k141_97_84 | -
CLPNH140pp: Cardiolipin hydrolase (periplasm, n-C14:0) | Cardiolipin (tetratetradecanoyl, n-C14:0) + H2O => H+ + 1,2-ditetradecanoyl-sn-glycerol 3-phosphate + Phosphatidylglycerol (ditetradecanoyl, n-C14:0) | periplasm | - | - | -
PAPA140pp: Phosphatidate phosphatase (periplasmic, n-C14:0) | H2O + 1,2-ditetradecanoyl-sn-glycerol 3-phosphate => 1,2-Diacyl-sn-glycerol (ditetradecanoyl, n-C14:0) + Phosphate | periplasm | - | k141_97_115 | -
PLIPA1G140pp: Phospholipase A1 (phosphatidylglycerol, n-C14:0) (periplasm) | H2O + Phosphatidylglycerol (ditetradecanoyl, n-C14:0) => 2-Acyl-sn-glycero-3-phosphoglycerol (n-C14:0) + H+ + Tetradecanoate (n-C14:0) | periplasm | - | k141_51_28 | -
CLPNS141pp: Cardiolipin synthase (periplasmic, n-C14:1) | 2 Phosphatidylglycerol (ditetradec-7-enoyl, n-C14:1) <=> Cardiolipin (tetratetradec-7-enoyl, n-C14:1) + Glycerol | periplasm | - | k141_18_96 or k141_81_20 or k141_97_84 | -
CLPNH141pp: Cardiolipin hydrolase (periplasm, n-C14:1) | Cardiolipin (tetratetradec-7-enoyl, n-C14:1) + H2O => H+ + 1,2-ditetradec-7-enoyl-sn-glycerol 3-phosphate + Phosphatidylglycerol (ditetradec-7-enoyl, n-C14:1) | periplasm | - | - | -
PLIPA1A141pp: Phospholipase A1 (phosphatidate, n-C14:1) (periplasm) | H2O + 1,2-ditetradec-7-enoyl-sn-glycerol 3-phosphate => 2-tetradec-7-enoyl-sn-glycerol 3-phosphate + Tetradecenoate (n-C14:1) | periplasm | 3.1.1.32 | k141_51_28 | -
PLIPA2A141pp: Phospholipase A2 (phosphatidate, n-C14:1) (periplasm) | H2O + 1,2-ditetradec-7-enoyl-sn-glycerol 3-phosphate => 1-tetradec-7-enoyl-sn-glycerol 3-phosphate + H+ + Tetradecenoate (n-C14:1) | periplasm | 3.1.1.4 | k141_51_28 | -
LPLIPAL1A141pp: Lysophospholipase L1 (2-acylglycerophosphotidate, n-C14:1) (periplasm) | 1-tetradec-7-enoyl-sn-glycerol 3-phosphate + H2O => Glycerol 3-phosphate + H+ + Tetradecenoate (n-C14:1) | periplasm | 3.1.1.5 | k141_106_45 | -
PLIPA1G141pp: Phospholipase A1 (phosphatidylglycerol, n-C14:1) (periplasm) | H2O + Phosphatidylglycerol (ditetradec-7-enoyl, n-C14:1) => 2-Acyl-sn-glycero-3-phosphoglycerol (n-C14:1) + H+ + Tetradecenoate (n-C14:1) | periplasm | - | k141_51_28 | -
PLIPA2G141pp: Phospholipase A2 (phosphatidylglycerol, n-C14:1) (periplasm) | H2O + Phosphatidylglycerol (ditetradec-7-enoyl, n-C14:1) => 1-Acyl-sn-glycero-3-phosphoglycerol (n-C14:1) + H+ + Tetradecenoate (n-C14:1) | periplasm | - | k141_51_28 | -
LPLIPAL1G141pp: Lysophospholipase L1 (2-acylglycerophosphoglycerol, n-C14:1) (periplasm) | 1-Acyl-sn-glycero-3-phosphoglycerol (n-C14:1) + H2O => Glycerophosphoglycerol + H+ + Tetradecenoate (n-C14:1) | periplasm | - | k141_106_45 | -
CLPNS160pp: Cardiolipin synthase (periplasmic, n-C16:0) | 2 Phosphatidylglycerol (dihexadecanoyl, n-C16:0) <=> Cardiolipin (tetrahexadecanoyl, n-C16:0) + Glycerol | periplasm | - | k141_18_96 or k141_81_20 or k141_97_84 | -
CLPNH160pp: Cardiolipin hydrolase (periplasm, n-C16:0) | Cardiolipin (tetrahexadecanoyl, n-C16:0) + H2O => H+ + 1,2-dihexadecanoyl-sn-glycerol 3-phosphate + Phosphatidylglycerol (dihexadecanoyl, n-C16:0) | periplasm | - | - | -
PAPA160pp: Phosphatidate phosphatase (periplasmic, n-C16:0) | H2O + 1,2-dihexadecanoyl-sn-glycerol 3-phosphate => 1,2-Diacyl-sn-glycerol (dihexadecanoyl, n-C16:0) + Phosphate | periplasm | 3.1.3.4 | k141_97_115 | -
PLIPA1G160pp: Phospholipase A1 (phosphatidylglycerol, n-C16:0) (periplasm) | H2O + Phosphatidylglycerol (dihexadecanoyl, n-C16:0) => 2-Acyl-sn-glycero-3-phosphoglycerol (n-C16:0) + H+ + Hexadecanoate (n-C16:0) | periplasm | - | k141_51_28 | -
CLPNS161pp: Cardiolipin synthase (periplasmic, n-C16:1) | 2 Phosphatidylglycerol (dihexadec-9-enoyl, n-C16:1) <=> Cardiolipin (tetrahexadec-9-enoyl, n-C16:1) + Glycerol | periplasm | - | k141_18_96 or k141_81_20 or k141_97_84 | -
CLPNH161pp: Cardiolipin hydrolase (periplasm, n-C16:1) | Cardiolipin (tetrahexadec-9-enoyl, n-C16:1) + H2O => H+ + 1,2-dihexadec-9-enoyl-sn-glycerol 3-phosphate + Phosphatidylglycerol (dihexadec-9-enoyl, n-C16:1) | periplasm | - | - | -
PLIPA1A161pp: Phospholipase A1 (phosphatidate, n-C16:1) (periplasm) | H2O + 1,2-dihexadec-9-enoyl-sn-glycerol 3-phosphate => 2-hexadec-9-enoyl-sn-glycerol 3-phosphate + Hexadecenoate (n-C16:1) | periplasm | - | k141_51_28 | -
PLIPA2A161pp: Phospholipase A2 (phosphatidate, n-C16:1) (periplasm) | H2O + 1,2-dihexadec-9-enoyl-sn-glycerol 3-phosphate => 1-hexadec-9-enoyl-sn-glycerol 3-phosphate + H+ + Hexadecenoate (n-C16:1) | periplasm | - | k141_51_28 | -
LPLIPAL1A161pp: Lysophospholipase L1 (2-acylglycerophosphotidate, n-C16:1) (periplasm) | 1-hexadec-9-enoyl-sn-glycerol 3-phosphate + H2O => Glycerol 3-phosphate + H+ + Hexadecenoate (n-C16:1) | periplasm | - | k141_106_45 | -
PLIPA1G161pp: Phospholipase A1 (phosphatidylglycerol, n-C16:1) (periplasm) | H2O + Phosphatidylglycerol (dihexadec-9-enoyl, n-C16:1) => 2-Acyl-sn-glycero-3-phosphoglycerol (n-C16:1) + H+ + Hexadecenoate (n-C16:1) | periplasm | - | k141_51_28 | -
PLIPA2G161pp: Phospholipase A2 (phosphatidylglycerol, n-C16:1) (periplasm) | H2O + Phosphatidylglycerol (dihexadec-9-enoyl, n-C16:1) => 1-Acyl-sn-glycero-3-phosphoglycerol (n-C16:1) + H+ + Hexadecenoate (n-C16:1) | periplasm | - | k141_51_28 | -
LPLIPAL1G161pp: Lysophospholipase L1 (2-acylglycerophosphoglycerol, n-C16:1) (periplasm) | 1-Acyl-sn-glycero-3-phosphoglycerol (n-C16:1) + H2O => Glycerophosphoglycerol + H+ + Hexadecenoate (n-C16:1) | periplasm | - | k141_106_45 | -
CLPNS180pp: Cardiolipin synthase (periplasmic, n-C18:0) | 2 Phosphatidylglycerol (dioctadecanoyl, n-C18:0) <=> Cardiolipin (tetraoctadecanoyl, n-C18:0) + Glycerol | periplasm | - | k141_18_96 or k141_81_20 or k141_97_84 | -
CLPNH180pp: Cardiolipin hydrolase (periplasm, n-C18:0) | Cardiolipin (tetraoctadecanoyl, n-C18:0) + H2O => H+ + 1,2-dioctadecanoyl-sn-glycerol 3-phosphate + Phosphatidylglycerol (dioctadecanoyl, n-C18:0) | periplasm | - | - | -
PAPA180pp: Phosphatidate phosphatase (periplasmic, n-C18:0) | H2O + 1,2-dioctadecanoyl-sn-glycerol 3-phosphate => 1,2-Diacyl-sn-glycerol (dioctadecanoyl, n-C18:0) + Phosphate | periplasm | - | k141_97_115 | -
PLIPA1G180pp: Phospholipase A1 (phosphatidylglycerol, n-C18:0) (periplasm) | H2O + Phosphatidylglycerol (dioctadecanoyl, n-C18:0) => 2-Acyl-sn-glycero-3-phosphoglycerol (n-C18:0) + H+ + Octadecanoate (n-C18:0) | periplasm | - | k141_51_28 | -
CLPNS181pp: Cardiolipin synthase (periplasmic, n-C18:1) | 2 Phosphatidylglycerol (dioctadec-11-enoyl, n-C18:1) <=> Cardiolipin (tetraoctadec-11-enoyl, n-C18:1) + Glycerol | periplasm | - | k141_18_96 or k141_81_20 or k141_97_84 | -
CLPNH181pp: Cardiolipin hydrolase (periplasm, n-C18:1) | Cardiolipin (tetraoctadec-11-enoyl, n-C18:1) + H2O => H+ + 1,2-dioctadec-11-enoyl-sn-glycerol 3-phosphate + Phosphatidylglycerol (dioctadec-11-enoyl, n-C18:1) | periplasm | - | - | -
PAPA181pp: Phosphatidate phosphatase (periplasmic, n-C18:1) | H2O + 1,2-dioctadec-11-enoyl-sn-glycerol 3-phosphate => 1,2-Diacyl-sn-glycerol (dioctadec-11-enoyl, n-C18:1) + Phosphate | periplasm | - | k141_97_115 | -
PLIPA1G181pp: Phospholipase A1 (phosphatidylglycerol, n-C18:1) (periplasm) | H2O + Phosphatidylglycerol (dioctadec-11-enoyl, n-C18:1) => 2-Acyl-sn-glycero-3-phosphoglycerol (n-C18:1) + H+ + Octadecenoate (n-C18:1) | periplasm | - | k141_51_28 | -
PGPP140pp: Phosphatidylglycerol phosphate phosphatase (periplasm, n-C14:0) | H2O + Phosphatidylglycerophosphate (ditetradecanoyl, n-C14:0) => Phosphatidylglycerol (ditetradecanoyl, n-C14:0) + Phosphate | periplasm | - | k141_108_78 or k141_97_115 | -
PGPP141pp: Phosphatidylglycerol phosphate phosphatase (periplasm, n-C14:1) | H2O + Phosphatidylglycerophosphate (ditetradec-7-enoyl, n-C14:1) => Phosphatidylglycerol (ditetradec-7-enoyl, n-C14:1) + Phosphate | periplasm | - | k141_108_78 or k141_97_115 | -
PGPP160pp: Phosphatidylglycerol phosphate phosphatase (periplasm, n-C16:0) | H2O + Phosphatidylglycerophosphate (dihexadecanoyl, n-C16:0) => Phosphatidylglycerol (dihexadecanoyl, n-C16:0) + Phosphate | periplasm | 3.1.3.27 | k141_108_78 or k141_97_115 | -
PGPP161pp: Phosphatidylglycerol phosphate phosphatase (periplasm, n-C16:1) | H2O + Phosphatidylglycerophosphate (dihexadec-9-enoyl, n-C16:1) => Phosphatidylglycerol (dihexadec-9-enoyl, n-C16:1) + Phosphate | periplasm | 3.1.3.27 | k141_108_78 or k141_97_115 | -
PGPP180pp: Phosphatidylglycerol phosphate phosphatase (periplasm, n-C18:0) | H2O + Phosphatidylglycerophosphate (dioctadecanoyl, n-C18:0) => Phosphatidylglycerol (dioctadecanoyl, n-C18:0) + Phosphate | periplasm | 3.1.3.27 | k141_108_78 or k141_97_115 | -
PGPP181pp: Phosphatidylglycerol phosphate phosphatase (periplasm, n-C18:1) | H2O + Phosphatidylglycerophosphate (dioctadec-11-enoyl, n-C18:1) => Phosphatidylglycerol (dioctadec-11-enoyl, n-C18:1) + Phosphate | periplasm | 3.1.3.27 | k141_108_78 or k141_97_115 | -
PLIPA1E120pp: Phospholipase A1 (phosphatidylethanolamine, n-C12:0) (periplasm) | H2O + Phosphatidylethanolamine (didodecanoyl, n-C12:0) => 2-Acyl-sn-glycero-3-phosphoethanolamine (n-C12:0) + Dodecanoate (n-C12:0) + H+ | periplasm | - | k141_51_28 | -
PLIPA1E140pp: Phospholipase A1 (phosphatidylethanolamine, n-C14:0) (periplasm) | H2O + Phosphatidylethanolamine (ditetradecanoyl, n-C14:0) => 2-Acyl-sn-glycero-3-phosphoethanolamine (n-C14:0) + H+ + Tetradecanoate (n-C14:0) | periplasm | - | k141_51_28 | -
PLIPA1E141pp: Phospholipase A1 (phosphatidylethanolamine, n-C14:1) (periplasm) | H2O + Phosphatidylethanolamine (ditetradec-7-enoyl, n-C14:1) => 2-Acyl-sn-glycero-3-phosphoethanolamine (n-C14:1) + H+ + Tetradecenoate (n-C14:1) | periplasm | - | k141_51_28 | -
PLIPA1E160pp: Phospholipase A1 (phosphatidylethanolamine, n-C16:0) (periplasm) | H2O + Phosphatidylethanolamine (dihexadecanoyl, n-C16:0) => 2-Acyl-sn-glycero-3-phosphoethanolamine (n-C16:0) + H+ + Hexadecanoate (n-C16:0) | periplasm | 3.1.1.32 | k141_51_28 | -
PLIPA1E161pp: Phospholipase A1 (phosphatidylethanolamine, n-C16:1) (periplasm) | H2O + Phosphatidylethanolamine (dihexadec-9enoyl, n-C16:1) => 2-Acyl-sn-glycero-3-phosphoethanolamine (n-C16:1) + H+ + Hexadecenoate (n-C16:1) | periplasm | - | k141_51_28 | -
PLIPA1E180pp: Phospholipase A1 (phosphatidylethanolamine, n-C18:0) (periplasm) | H2O + Phosphatidylethanolamine (dioctadecanoyl, n-C18:0) => 2-Acyl-sn-glycero-3-phosphoethanolamine (n-C18:0) + H+ + Octadecanoate (n-C18:0) | periplasm | 3.1.1.32 | k141_51_28 | -
PLIPA1E181pp: Phospholipase A1 (phosphatidylethanolamine, n-C18:1) (periplasm) | H2O + Phosphatidylethanolamine (dioctadec-11-enoyl, n-C18:1) => 2-Acyl-sn-glycero-3-phosphoethanolamine (n-C18:1) + H+ + Octadecenoate (n-C18:1) | periplasm | - | k141_51_28 | -
PLIPA2E120pp: Phospholipase A2 (phosphatidylethanolamine, n-C12:0) (periplasm) | H2O + Phosphatidylethanolamine (didodecanoyl, n-C12:0) => 1-Acyl-sn-glycero-3-phosphoethanolamine (n-C12:0) + Dodecanoate (n-C12:0) + H+ | periplasm | - | k141_51_28 | -
LPLIPAL1E120pp: Lysophospholipase L1 (2-acylglycerophosphoethanolamine, n-C12:0) (periplasm) | 1-Acyl-sn-glycero-3-phosphoethanolamine (n-C12:0) + H2O => Dodecanoate (n-C12:0) + Sn-Glycero-3-phosphoethanolamine + H+ | periplasm | - | k141_106_45 | -
GPDDA2pp: Glycerophosphodiester phosphodiesterase (Glycerophosphoethanolamine) | Sn-Glycero-3-phosphoethanolamine + H2O => Ethanolamine + Glycerol 3-phosphate + H+ | periplasm | 3.1.4.2, 3.1.4.46 | k141_59_10 | -
PLIPA2E141pp: Phospholipase A2 (phosphatidylethanolamine, n-C14:1) (periplasm) | H2O + Phosphatidylethanolamine (ditetradec-7-enoyl, n-C14:1) => 1-Acyl-sn-glycero-3-phosphoethanolamine (n-C14:1) + H+ + Tetradecenoate (n-C14:1) | periplasm | - | k141_51_28 | -
LPLIPAL1E141pp: Lysophospholipase L1 (2-acylglycerophosphoethanolamine, n-C14:1) (periplasm) | 1-Acyl-sn-glycero-3-phosphoethanolamine (n-C14:1) + H2O => Sn-Glycero-3-phosphoethanolamine + H+ + Tetradecenoate (n-C14:1) | periplasm | - | k141_106_45 | -
PLIPA2E161pp: Phospholipase A2 (phosphatidylethanolamine, n-C16:1) (periplasm) | H2O + Phosphatidylethanolamine (dihexadec-9enoyl, n-C16:1) => 1-Acyl-sn-glycero-3-phosphoethanolamine (n-C16:1) + H+ + Hexadecenoate (n-C16:1) | periplasm | - | k141_51_28 | -
LPLIPAL1E161pp: Lysophospholipase L1 (2-acylglycerophosphoethanolamine, n-C16:1) (periplasm) | 1-Acyl-sn-glycero-3-phosphoethanolamine (n-C16:1) + H2O => Sn-Glycero-3-phosphoethanolamine + H+ + Hexadecenoate (n-C16:1) | periplasm | - | k141_106_45 | -
CDAPPA140: CDP-Diacylglycerol pyrophostatase (n-C14:0) | CDP-1,2-ditetradecanoylglycerol + H2O => CMP + 2 H+ + 1,2-ditetradecanoyl-sn-glycerol 3-phosphate | cytosol | 3.6.1.26 | k141_57_49 | -
DASYN140: CDP-diacylglycerol synthetase (n-C14:0) | CTP + H+ + 1,2-ditetradecanoyl-sn-glycerol 3-phosphate => CDP-1,2-ditetradecanoylglycerol + Diphosphate | cytosol | 2.7.7.41 | k141_37_51 or k141_79_346 | -
PAPA140: Phosphatidate phosphatase (n-C14:0) | H2O + 1,2-ditetradecanoyl-sn-glycerol 3-phosphate => 1,2-Diacyl-sn-glycerol (ditetradecanoyl, n-C14:0) + Phosphate | cytosol | - | k141_97_115 | -
DAGK140: Diacylglycerol kinase (n-C14:0) | 1,2-Diacyl-sn-glycerol (ditetradecanoyl, n-C14:0) + ATP => ADP + H+ + 1,2-ditetradecanoyl-sn-glycerol 3-phosphate | cytosol | - | k141_52_123 | -
CDAPPA160: CDP-Diacylglycerol pyrophostatase (n-C16:0) | CDP-1,2-dihexadecanoylglycerol + H2O => CMP + 2 H+ + 1,2-dihexadecanoyl-sn-glycerol 3-phosphate | cytosol | 3.6.1.26 | k141_57_49 | -
DASYN160: CDP-diacylglycerol synthetase (n-C16:0) | CTP + H+ + 1,2-dihexadecanoyl-sn-glycerol 3-phosphate => CDP-1,2-dihexadecanoylglycerol + Diphosphate | cytosol | 2.7.7.41 | k141_37_51 or k141_79_346 | -
PAPA160: Phosphatidate phosphatase (n-C16:0) | H2O + 1,2-dihexadecanoyl-sn-glycerol 3-phosphate => 1,2-Diacyl-sn-glycerol (dihexadecanoyl, n-C16:0) + Phosphate | cytosol | 3.1.3.4 | k141_97_115 | -
DAGK160: Diacylglycerol kinase (n-C16:0) | 1,2-Diacyl-sn-glycerol (dihexadecanoyl, n-C16:0) + ATP => ADP + H+ + 1,2-dihexadecanoyl-sn-glycerol 3-phosphate | cytosol | 2.7.1.107 | k141_52_123 or k141_59_165 | -
CDAPPA180: CDP-Diacylglycerol pyrophostatase (n-C18:0) | CDP-1,2-dioctadecanoylglycerol + H2O => CMP + 2 H+ + 1,2-dioctadecanoyl-sn-glycerol 3-phosphate | cytosol | 3.6.1.26 | k141_57_49 | -
DASYN180: CDP-diacylglycerol synthetase (n-C18:0) | CTP + H+ + 1,2-dioctadecanoyl-sn-glycerol 3-phosphate => CDP-1,2-dioctadecanoylglycerol + Diphosphate | cytosol | 2.7.7.41 | k141_37_51 or k141_79_346 | -
PAPA180: Phosphatidate phosphatase (n-C18:0) | H2O + 1,2-dioctadecanoyl-sn-glycerol 3-phosphate => 1,2-Diacyl-sn-glycerol (dioctadecanoyl, n-C18:0) + Phosphate | cytosol | - | k141_97_115 | -
DAGK180: Diacylglycerol kinase (n-C18:0) | 1,2-Diacyl-sn-glycerol (dioctadecanoyl, n-C18:0) + ATP => ADP + H+ + 1,2-dioctadecanoyl-sn-glycerol 3-phosphate | cytosol | - | k141_52_123 | -
CDAPPA181: CDP-Diacylglycerol pyrophostatase (n-C18:1) | CDP-1,2-dioctadec-11-enoylglycerol + H2O => CMP + 2 H+ + 1,2-dioctadec-11-enoyl-sn-glycerol 3-phosphate | cytosol | 3.6.1.26 | k141_57_49 | -
DASYN181: CDP-diacylglycerol synthetase (n-C18:1) | CTP + H+ + 1,2-dioctadec-11-enoyl-sn-glycerol 3-phosphate => CDP-1,2-dioctadec-11-enoylglycerol + Diphosphate | cytosol | 2.7.7.41 | k141_37_51 or k141_79_346 | -
PAPA181: Phosphatidate phosphatase (n-C18:1) | H2O + 1,2-dioctadec-11-enoyl-sn-glycerol 3-phosphate => 1,2-Diacyl-sn-glycerol (dioctadec-11-enoyl, n-C18:1) + Phosphate | cytosol | - | k141_97_115 | -
DAGK181: Diacylglycerol kinase (n-C18:1) | 1,2-Diacyl-sn-glycerol (dioctadec-11-enoyl, n-C18:1) + ATP => ADP + H+ + 1,2-dioctadec-11-enoyl-sn-glycerol 3-phosphate | cytosol | - | k141_52_123 | -

Genes: k141_71_335, k141_71_334, k141_81_64, k141_81_68, k141_71_107, k141_57_80, k141_71_67, k141_13_47, k141_57_49, k141_18_96, k141_81_20, k141_97_84, k141_52_123, k141_59_165, k141_37_51, k141_79_346, k141_52_124, k141_83_84, k141_22_113, k141_22_87, k141_59_10, k141_106_45, k141_51_24, k141_97_115, k141_108_78, k141_29_63, k141_51_28, k141_52_3, k141_95_3